Cardiolipin Biosynthesis CL(12:0/16:0/16:0/16:1(11Z)) (PW007153)

Organism: Saccharomyces cerevisiae S288C
Source: YMDB

Reactions of these enzymes among the pathway's metabolites
1. PA(12:0/16:0) + Hydrogen Ion + Cytidine triphosphate => Pyrophosphate + CDP-DG(12:0/16:0); enzyme: Phosphatidate cytidylyltransferase (CDS1), Phosphatidate cytidylyltransferase, mitochondrial (TAM41)
2. CDP-DG(12:0/16:0) + Glycerol 3-phosphate => PGP(16:0/16:0) + Hydrogen Ion + Cytidine monophosphate; enzyme: CDP-diacylglycerol--glycerol-3-phosphate 3-phosphatidyltransferase (PGS1)
3. PGP(16:0/16:0) + water => phosphate + PG(16:0/16:0); enzyme: Phosphatidylglycerophosphatase GEP4, mitochondrial (GEP4)
4. PG(16:0/16:0) + CDP-DG(16:0/16:1(11Z)) => Cytidine monophosphate + Hydrogen Ion + CL(12:0/16:0/16:0/16:1(11Z)); enzyme: Cardiolipin synthase (CRD1)
5. CL(12:0/16:0/16:0/16:1(11Z)) => 1-MLCL(0:0/12:0/16:0/16:0); enzyme: Cld1p (N1P9W4)
6. 2-MLCL(12:0/16:0/16:0/0:0) => CL(12:0/16:0/16:0/16:1(11Z)); enzyme: Taz1p (N1NWI7)

Proteins
Probable 1-acyl-sn-glycerol-3-phosphate acyltransferase (SLC1, YDL052C, P33333); Glycerol-3-phosphate O-acyltransferase 1 (GPT1, YBL011W, P32784); Glycerol-3-phosphate O-acyltransferase 2 (GPT2, YKR067W, P36148); Lysophospholipid acyltransferase (ALE1, YOR175C, Q08548); CDP-diacylglycerol--glycerol-3-phosphate 3-phosphatidyltransferase (PGS1, YCL004W, P25578); Phosphatidate cytidylyltransferase (CDS1, YBR029C, P38221); Cardiolipin synthase (CRD1, YDL142C, Q07560); Lipase 5 (TGL5, YOR081C, Q12043); Lipase 4 (TGL4, YKR089C, P36165); Phosphatidylglycerophosphatase GEP4, mitochondrial (GEP4, YHR100C, P38812); Taz1p (N1NWI7); Cld1p (N1P9W4); Mitochondrial distribution and morphology protein 35 (MDM35, YKL053C-A, O60200); Mitochondrial distribution and morphology protein 10 (MDM10, YAL010C, P18409); Maintenance of mitochondrial morphology protein 1 (MMM1, YLL006W, P41800); Mitochondrial distribution and morphology protein 34 (MDM34, YGL219C, P53083); Phosphatidate cytidylyltransferase, mitochondrial (TAM41, YGR046W, P53230); Protein UPS1, mitochondrial (UPS1, YLR193C, Q05776); Lysophosphatidic acid:oleoyl-CoA acyltransferase 1 (LOA1, YPR139C, Q06508); Mitochondrial distribution and morphology protein 12 (MDM12, YOL009C, Q92328)

Metabolites
Coenzyme A; Glycerol 3-phosphate; Pyrophosphate; LPA(16:0/0:0); Cytidine triphosphate; Palmityl-CoA; Dihydroxyacetone phosphate; Cytidine monophosphate; NADPH; NADP; hexadec-2-enoyl-CoA; palmitoyl-CoA; hydron; water; phosphate; PA(12:0/16:0); PA(16:0/16:1(9Z)); CL(12:0/16:0/16:0/16:1(11Z)); 1-MLCL(0:0/12:0/16:0/16:0); 2-MLCL(12:0/16:0/16:0/0:0); CDP-DG(12:0/16:0); CDP-DG(16:0/16:1(11Z)); PGP(16:0/16:0); PG(16:0/16:0); Glycerone phosphate